# Cardiolipin Biosynthesis CL(20:2(11Z,14Z)/16:0/20:5(5Z,8Z,11Z,14Z,17Z)/18:0) (SMP0661286)

Organism: Rattus norvegicus
Category: Metabolite Pathway / Metabolic
Propagated by homology from SMP0220753

## Description
Cardiolipin (CL) is an important component of the inner mitochondrial membrane where it constitutes about 20% of the total lipid composition. It is essential for the optimal function of numerous enzymes that are involved in mitochondrial energy metabolism (Wikipedia). Cardiolipin biosynthesis occurs mainly in the mitochondria, but there also exists an alternative synthesis route for CDP-diacylglycerol that takes place in the endoplasmic reticulum. This second route may supplement this pathway. All membrane-localized enzymes are coloured dark green in the image. First, dihydroxyacetone phosphate (or glycerone phosphate) from glycolysis is used by the cytosolic enzyme glycerol-3-phosphate dehydrogenase [NAD(+)] to synthesize sn-glycerol 3-phosphate. Second, the mitochondrial outer membrane enzyme glycerol-3-phosphate acyltransferase esterifies an acyl-group to the sn-1 position of sn-glycerol 3-phosphate to form 1-acyl-sn-glycerol 3-phosphate (lysophosphatidic acid or LPA). Third, the enzyme 1-acyl-sn-glycerol-3-phosphate acyltransferase converts LPA into phosphatidic acid (PA or 1,2-diacyl-sn-glycerol 3-phosphate) by esterifying an acyl-group to the sn-2 position of the glycerol backbone. PA is then transferred to the inner mitochondrial membrane to continue cardiolipin synthesis. Fourth, magnesium-dependent phosphatidate cytidylyltransferase catalyzes the conversion of PA into CDP-diacylglycerol. Fifth, CDP-diacylglycerol--glycerol-3-phosphate 3-phosphatidyltransferase synthesizes phosphatidylglycerophosphate (PGP). Sixth, phosphatidylglycerophosphatase and protein-tyrosine phosphatase dephosphorylates PGP to form phosphatidylglycerol (PG). Last, cardiolipin synthase catalyzes the synthesis of cardiolipin by transferring a phosphatidyl group from a second CDP-diacylglycerol to PG. It requires a divalent metal cation cofactor.

## References
PMID 15057822, PMID 22673903, PMID 15489334, PMID 15632090